blankName (saracardoso/Metabolic_Models): Heme degradation
Organism: Homo sapiens
3 reactions and 3 genes.

reaction | equation | compartment | EC | gene rule | PMID
MAR01450: Heme Oxygenase 1 | 5 H+ + heme + 3 NADPH + 3 O2 → biliverdin + CO + Fe2+ + 3 H2O + 3 NADP+ | cytosol | 1.14.99.3 | HMOX1 or HMOX2 | 16356137
MAR07813: Bilirubin Di-Glucuronide Production | bilirubin-monoglucuronoside + UDP-glucuronate → bilirubin-bisglucuronoside + UDP | endoplasmic reticulum | - | UGT1A8 | 6806320, 19880533 Closed in the default model.
MAR11321: UDP-Glucuronosyltransferase 1-10 Precursor, Cytosol | bilirubin + UDP-glucuronate → bilirubin-monoglucuronoside + UDP | cytosol | - | - | 21749716 Closed in the default model.